Phosphatidylethanolamine Biosynthesis PE(20:4(8Z,11Z,14Z,17Z)/22:5(4Z,7Z,10Z,13Z,16Z)) (SMP0082614, PW083632)

Organism: Bos taurus
Category: Metabolite Pathway / Metabolic
Propagated by homology from SMP0015601

Summary:
Phosphatidylethanolamines (PE) are a class of phospholipids that incorporate a phosphoric acid headgroup into a diacylglycerol backbone. They are the second most abundant phospholipid in eukaryotic cell membranes, and contrary to phosphatidylcholine, it is concentrated with phosphatidylserine in the cell membrane's inner leaflet. In the visualization, all enzymes that are dark green in colour are membrane-localized. The first pathway synthesizes phosphatidylethanolamine from ethanolamine via the Kennedy pathway. First, the cytosol-localized enzyme choline/ethanolamine kinase catalyzes the conversion of choline into phosphocholine. Second, choline-phosphate cytidylyltransferase, localized to the endoplasmic reticulum membrane, catalyzes the conversion of phosphocholine to CDP-choline. Last, choline/ethanolaminephosphotransferase catalyzes phosphatidylcholine biosynthesis from CDP-choline. It requires either magnesium or manganese ions as cofactors. Phosphatidylethanolamine is also synthesized from phosphatidylserine at the mitochondrial inner membrane by phosphatidylserine decarboxylase. Phosphatidylserine, itself, is synthesized using a base-exchange reaction with phosphatidylcholine. This reaction is catalyzed by phosphatidylserine synthase which is located in the endoplasmic reticulum membrane.

Steps:
1. PC(20:4(8Z,11Z,14Z,17Z)/22:5(4Z,7Z,10Z,13Z,16Z)) + L-Serine => PS(20:4(8Z,11Z,14Z,17Z)/22:5(4Z,7Z,10Z,13Z,16Z)) + Choline; catalyst: Phosphatidylserine synthase 1 (PTDSS1); EC 2.7.8.-
2. Transport: PS(20:4(8Z,11Z,14Z,17Z)/22:5(4Z,7Z,10Z,13Z,16Z)) [Endoplasmic Reticulum Membrane] => PS(20:4(8Z,11Z,14Z,17Z)/22:5(4Z,7Z,10Z,13Z,16Z)) [Mitochondrial Inner Membrane]
3. PS(20:4(8Z,11Z,14Z,17Z)/22:5(4Z,7Z,10Z,13Z,16Z)) => PE(20:4(8Z,11Z,14Z,17Z)/22:5(4Z,7Z,10Z,13Z,16Z)) + Carbon dioxide; catalyst: Phosphatidylserine decarboxylase proenzyme, mitochondrial (PISD)
4. Transport: PE(20:4(8Z,11Z,14Z,17Z)/22:5(4Z,7Z,10Z,13Z,16Z)) [Endoplasmic Reticulum Membrane] => PE(20:4(8Z,11Z,14Z,17Z)/22:5(4Z,7Z,10Z,13Z,16Z)) [Mitochondrial Inner Membrane]
5. Ethanolamine + Adenosine triphosphate => Adenosine diphosphate + Hydrogen Ion + O-Phosphoethanolamine; catalyst: Choline kinase alpha (CHKA); EC 2.7.1.82
6. Cytidine triphosphate + O-Phosphoethanolamine => CDP-Ethanolamine + Pyrophosphate; catalyst: Ethanolamine-phosphate cytidylyltransferase (PCYT2); EC 2.7.7.14
7. CDP-Ethanolamine + DG(20:4(8Z,11Z,14Z,17Z)/22:5(4Z,7Z,10Z,13Z,16Z)/0:0) => Cytidine monophosphate + PE(20:4(8Z,11Z,14Z,17Z)/22:5(4Z,7Z,10Z,13Z,16Z)); catalyst: Ethanolaminephosphotransferase 1 (SELENOI)

Linked pathways:
Phosphatidylcholine Biosynthesis via PC(20:4(8Z,11Z,14Z,17Z)/22:5(4Z,7Z,10Z,13Z,16Z))

Proteins:
Phosphatidylserine decarboxylase proenzyme, mitochondrial (PISD, Q58DH2); Ethanolamine-phosphate cytidylyltransferase (PCYT2, Q5EA75); Choline kinase alpha (CHKA, F1MI39); Phosphatidylserine synthase 1 (PTDSS1, Q2KHY9); Ethanolaminephosphotransferase 1 (SELENOI, Q17QM4)

Metabolites:
Adenosine diphosphate; Adenosine triphosphate; CDP-Ethanolamine; Carbon dioxide; Choline; Cytidine monophosphate; Cytidine triphosphate; DG(20:4(8Z,11Z,14Z,17Z)/22:5(4Z,7Z,10Z,13Z,16Z)/0:0); Ethanolamine; Hydrogen Ion; L-Serine; O-Phosphoethanolamine; PC(20:4(8Z,11Z,14Z,17Z)/22:5(4Z,7Z,10Z,13Z,16Z)); PE(20:4(8Z,11Z,14Z,17Z)/22:5(4Z,7Z,10Z,13Z,16Z)); PS(20:4(8Z,11Z,14Z,17Z)/22:5(4Z,7Z,10Z,13Z,16Z)); Pyrophosphate

References:
PMID 19393038, PMID 16305752, PMID 6859873